Phosphatidylcholine Biosynthesis PC(20:0/22:6(4Z,7Z,10Z,13Z,16Z,19Z)) (SMP0014589, PW015460)

Organism: Homo sapiens
Category: Metabolite Pathway / Metabolic

Description:
Phosphatidylcholines (PC) are a class of phospholipids that incorporate a phosphocholine headgroup into a diacylglycerol backbone. They are the most abundant phospholipid in eukaryotic cell membranes and has both structural and signalling roles. In eukaryotes, there exist two phosphatidylcholine biosynthesis pathways: the Kennedy pathway and the methylation pathway. The Kennedy pathway begins with the direct phosphorylation of free choline into phosphocholine followed by conversion into CDP-choline and subsequently phosphatidylcholine. It is the major synthesis route in animals. The methylation pathway involves the 3 successive methylations of phosphatidylethanolamine to form phosphatidylcholine. The first reaction of the Kennedy pathway involves the cytosol-localized enzyme choline/ethanolamine kinase catalyzing the conversion of choline into phosphocholine. Second, choline-phosphate cytidylyltransferase, localized to the endoplasmic reticulum membrane, catalyzes the conversion of phosphocholine to CDP-choline. Last, choline/ethanolaminephosphotransferase catalyzes phosphatidylcholine biosynthesis from CDP-choline. It requires either magnesium or manganese ions as cofactors. A parallel Kennedy pathway forms phosphatidylethanolamine from ethanolamine - the only difference being a different enzyme, ethanolamine-phosphate cytidylyltransferase, catalyzing the second step. Phosphatidylethanolamine is also synthesized from phosphatidylserine in the mitochondrial membrane by phosphatidylserine decarboxylase. Phosphatidylethanolamine funnels into the methylation pathway in which phosphatidylethanolamine N-methyltransferase (PEMT) then catalyzes three sequential N-methylation steps to convert phosphatidylethanolamine to phosphatidylcholine. PEMT uses S-adenosyl-L-methionine as a methyl donor.

Proteins:
Phosphatidylethanolamine N-methyltransferase (PEMT, Q9UBM1); Phosphatidylserine decarboxylase proenzyme (PISD, Q9UG56); Ethanolamine-phosphate cytidylyltransferase (PCYT2, Q99447); Choline/ethanolaminephosphotransferase 1 (CEPT1, Q9Y6K0); Choline kinase alpha (CHKA, P35790); Choline-phosphate cytidylyltransferase A (PCYT1A, P49585)

Metabolites:
Adenosine diphosphate; Adenosine triphosphate; CDP-Choline; CDP-Ethanolamine; Carbon dioxide; Choline; Cytidine monophosphate; Cytidine triphosphate; DG(20:0/22:6(4Z,7Z,10Z,13Z,16Z,19Z)/0:0); Ethanolamine; Hydrogen Ion; O-Phosphoethanolamine; PC(20:0/22:6(4Z,7Z,10Z,13Z,16Z,19Z)); PE(20:0/22:6(4Z,7Z,10Z,13Z,16Z,19Z)); PE-NMe(20:0/22:6(4Z,7Z,10Z,13Z,16Z,19Z)); PE-NMe2(20:0/22:6(4Z,7Z,10Z,13Z,16Z,19Z)); PS(20:0/22:6(4Z,7Z,10Z,13Z,16Z,19Z)); Phosphorylcholine; Pyrophosphate; S-Adenosylhomocysteine; S-Adenosylmethionine

Reactions and transport:
1. PS(20:0/22:6(4Z,7Z,10Z,13Z,16Z,19Z)) => Carbon dioxide + PE(20:0/22:6(4Z,7Z,10Z,13Z,16Z,19Z)); catalyst: Phosphatidylserine decarboxylase proenzyme (PISD)
2. S-Adenosylmethionine + PE(20:0/22:6(4Z,7Z,10Z,13Z,16Z,19Z)) => S-Adenosylhomocysteine + PE-NMe(20:0/22:6(4Z,7Z,10Z,13Z,16Z,19Z)); catalyst: Phosphatidylethanolamine N-methyltransferase (PEMT)
3. PE-NMe(20:0/22:6(4Z,7Z,10Z,13Z,16Z,19Z)) + S-Adenosylmethionine => S-Adenosylhomocysteine + PE-NMe2(20:0/22:6(4Z,7Z,10Z,13Z,16Z,19Z)); catalyst: Phosphatidylethanolamine N-methyltransferase (PEMT); EC 2.1.1.71
4. PE-NMe2(20:0/22:6(4Z,7Z,10Z,13Z,16Z,19Z)) + S-Adenosylmethionine => S-Adenosylhomocysteine + PC(20:0/22:6(4Z,7Z,10Z,13Z,16Z,19Z)); catalyst: Phosphatidylethanolamine N-methyltransferase (PEMT); EC 2.1.1.71
5. Ethanolamine + Adenosine triphosphate => Adenosine diphosphate + Hydrogen Ion + O-Phosphoethanolamine; catalyst: Choline kinase alpha (CHKA); EC 2.7.1.82
6. Cytidine triphosphate + O-Phosphoethanolamine => CDP-Ethanolamine + Pyrophosphate; catalyst: Ethanolamine-phosphate cytidylyltransferase (PCYT2); EC 2.7.7.14
7. CDP-Ethanolamine + DG(20:0/22:6(4Z,7Z,10Z,13Z,16Z,19Z)/0:0) => Cytidine monophosphate + PE(20:0/22:6(4Z,7Z,10Z,13Z,16Z,19Z)); catalyst: Choline/ethanolaminephosphotransferase 1 (CEPT1)
8. Choline + Adenosine triphosphate => Adenosine diphosphate + Phosphorylcholine; catalyst: Choline kinase alpha (CHKA)
9. Cytidine triphosphate + Phosphorylcholine => CDP-Choline + Pyrophosphate; catalyst: Choline-phosphate cytidylyltransferase A (PCYT1A); EC 2.7.7.15
10. DG(20:0/22:6(4Z,7Z,10Z,13Z,16Z,19Z)/0:0) + CDP-Choline => Cytidine monophosphate + PC(20:0/22:6(4Z,7Z,10Z,13Z,16Z,19Z)) + Hydrogen Ion; catalyst: Choline/ethanolaminephosphotransferase 1 (CEPT1)

References:
PMID 19915674, PMID 22791820, PMID 10893425, PMID 24387990, PMID 24387991, PMID 7918629, PMID 9083101, PMID 14702039